Benzoate degradation in Escherichia coli KTE190
Subsystem of AGORA2 Escherichia coli KTE190, a genome-scale metabolic model of Escherichia coli KTE190, version 2.01. It holds 4 reactions and 4 genes.

1. 3-oxoadipyl-CoA thiolase, EC 2.3.1.174
   Coenzyme A + 3-Oxoadipyl-CoA -> Acetyl-CoA + Succinyl-CoA  (cytosol)

2. 1,2-dihydrodihydroxybenzoate dehydrogenase, EC 1.3.1.25
   cis-1,2-dihydroxycyclohexa-3,5-diene-1-carboxylate + Nicotinamide adenine dinucleotide -> Catechol + Carbon dioxide + proton + Nicotinamide adenine dinucleotide - reduced  (cytosol)
   Genes: WP_000347633.1

3. benzoylformate carboxy-lyase
   Benzoylformate + proton <-> Benzaldehyde + Carbon dioxide  (cytosol)
   Genes: A13Q_RS12260

4. 4-carboxymuconolactone decarboxylase, EC 4.1.1.44
   2-Carboxy-2,5-dihydro-5-oxofuran-2-acetate + proton -> 5-Oxo-4,5-dihydrofuran-2-acetate + Carbon dioxide  (cytosol)
   Genes: A13Q_RS13820 or WP_000843779.1

Genes: WP_000347633.1, A13Q_RS12260, A13Q_RS13820, WP_000843779.1